KBase model GCF_001548015.1: Tyrosine metabolism
Organism: Methylobacterium aquaticum
4 reactions and 4 genes.
The model file names no subsystems; reactions are grouped by the subsystem or pathway that their identifiers have in BiGG, VMH, KEGG or MetaCyc, so a group may be only a fragment of its pathway.

reaction | equation | compartment | EC | gene rule | PMID
L-tyrosine carboxy-lyase (tyramine-forming) | H+ + L-Tyrosine → CO2 + Tyramine | cytosol | 4.1.1.25, 4.1.1.28 | Maq22A_RS10340 | -
rxn02883 | 2,4-Dihydroxyhept-2-enedioate → H2O + 2-Oxohept-3-enedioate | cytosol | 4.2.1.- | Maq22A_RS05095 | -
5-Oxopent-3-ene-1,2,5-tricarboxylate carboxy-lyase | H+ + 5-Carboxy-2-oxohept-3-enedioate → CO2 + 2-Hydroxyhepta-2,4-dienedioate | cytosol | 4.1.1.68 | Maq22A_RS11570 and Maq22A_RS05570 | -
rxn02885 | 2-Hydroxyhepta-2,4-dienedioate → 2-Oxohept-3-enedioate | cytosol | 5.3.2.M1, 5.3.3.- | Maq22A_RS11570 and Maq22A_RS05570 | -

Genes: Maq22A_RS11570, Maq22A_RS05570, Maq22A_RS10340, Maq22A_RS05095